AGORA 1.03 Listeria grayi DSM 20601: genome-scale metabolic model of Listeria grayi DSM 20601
AGORA reconstructs the metabolism of human gut microbes semi-automatically (Magnusdottir et al. 2017, PMID 27893703).

The model has 1236 reactions, 1048 metabolites and 761 genes. Metabolites by compartment: cytosol 898, extracellular space 150.

Subsystems (reactions, genes):
- Transport, extracellular: 161, 134
- Exchange/demand reaction: 157, 117
- Fatty acid synthesis: 143, 14
- Glycerophospholipid metabolism: 89, 17
- Nucleotide interconversion: 64, 29
- Cell wall biosynthesis: 64, 31
- Valine, leucine, and isoleucine metabolism: 32, 15
- Glycolysis/gluconeogenesis: 32, 36
- Folate metabolism: 26, 14
- Pyrimidine synthesis: 25, 15
- Arginine and proline metabolism: 23, 22
- Pentose phosphate pathway: 21, 21
- Methionine and cysteine metabolism: 20, 16
- Peptide metabolism: 18, 4
- Starch and sucrose metabolism: 18, 15
- Glycine, serine, alanine, and threonine metabolism: 18, 19
- Pyruvate metabolism: 16, 18
- Aminosugar metabolism: 13, 22
- Vitamin B2 metabolism: 13, 14
- Histidine metabolism: 13, 13
- Purine catabolism: 11, 7
- Tryptophan metabolism: 11, 11
- Purine synthesis: 11, 12
- Reactions with no subsystem: 11, 20
- Terpenoid backbone biosynthesis: 11, 10
- Phenylalanine metabolism: 11, 11
- CoA synthesis: 10, 10
- Alanine and aspartate metabolism: 10, 15
- Heme synthesis: 10, 11
- Vitamin B6 metabolism: 9, 8
- Lysine metabolism: 9, 11
- Citric acid cycle: 9, 6
- Ubiquinone and other terpenoid-quinone biosynthesis: 9, 8
- Glyoxylate and dicarboxylate metabolism: 9, 3
- NAD metabolism: 9, 8
- Fatty acid oxidation: 8, 5
- Pyrimidine catabolism: 8, 8
- Fructose and mannose metabolism: 8, 5
- Galactose metabolism: 8, 8
- Glutamate metabolism: 7, 8
- Thiamine metabolism: 7, 7
- Pentose and glucuronate interconversions: 5, 6
- Squalene and cholesterol synthesis: 5, 5
- Plant polysaccharide degradation: 5, 4
- Urea cycle: 4, 3
- Butanoate metabolism: 4, 2
- Nucleotide salvage pathway: 4, 4
- Glutathione metabolism: 4, 6
- Cholesterol metabolism: 4, 4
- beta-Alanine metabolism: 3, 2
- Tetrahydrobiopterin metabolism: 3, 2
- Inositol phosphate metabolism: 3, 1
- Propanoate metabolism: 3, 3
- Tyrosine metabolism: 3, 3
- ROS detoxification: 3, 4
- Unassigned: 3, 2
- Biotin metabolism: 2, 3
- Oxidative phosphorylation: 2, 6
- tRNA Charging: 2, 2
- Others: 2, 1
- Vitamin B12 metabolism: 2, 1
- Benzoate degradation: 1, 1
- Tropane, piperidine and pyridine alkaloid biosynthesis: 1, 0
- Aminobenzoate degradation: 1, 1
- Nitrogen metabolism: 1, 0
- Miscellaneous: 1, 1
- Biosynthesis of siderophore group nonribosomal peptides: 1, 2
- Lipoate metabolism: 1, 3
- Sulfur metabolism: 1, 3

Biomass reaction biomass525: 0.0078094 acyl carrier protein + 0.092476 Peptidoglycan polymer (n subunits) + 0.50006 L-alanine + 0.0078094 S-Adenosyl-L-methionine + 0.28827 L-argininium(1+) + 0.23468 L-asparagine + 0.23468 L-aspartate(1-) + 40.1701 ATP + 0.0078094 calcium(2+) + 0.0078094 Chloride + 0.0078094 Coenzyme A + 0.0078094 Co2+ + 0.12988 CTP + 0.0078094 Cu2+ + 0.08898 L-cysteine + 0.011747 dATP + 0.011747 dCTP + 0.011747 dGTP + DNA replication + 0.011747 dTTP + 0.0078094 Flavin adenine dinucleotide oxidized + 0.0078094 Fe2+ + 0.0078094 Fe3+ + 0.25601 L-glutamine + 0.25601 L-glutamate(1-) + 0.5958 Glycine + 0.2091 GTP + 34.7965 Water + 0.092623 L-histidine + 0.28255 L-isoleucine + 0.0078094 potassium + 0.43866 L-leucine + 0.33355 L-lysinium(1+) + 0.14934 L-methionine + 0.0078094 magnesium + 0.0078094 Mn2+ + 0.0078094 Nicotinamide adenine dinucleotide + 0.0078094 Nicotinamide adenine dinucleotide phosphate + 0.18056 L-phenylalanine + 0.21543 L-proline + Protein biosynthesis + 0.0078094 Pyridoxal 5-phosphate + 0.0078094 Riboflavin + RNA transcription + 0.2097 L-serine + 0.0078094 sulfate + 0.24665 L-threonine + 0.055157 L-tryptophan + 0.13425 L-tyrosine + 0.092476 Undecaprenyl diphosphate + 0.14027 UTP + 0.4116 L-valine + 0.0078094 Zinc => 0.092476 Peptidoglycan polymer (n-1 subunits) + 40 ADP + 0.0078094 apoprotein + Produced biomass + 40 proton + 39.9922 hydrogenphosphate + 0.6024 Diphosphate